Cardiolipin Biosynthesis CL(i-12:0/a-25:0/i-22:0/i-12:0)[rac] (SMP0372263)

Organism: Homo sapiens
Category: Metabolite Pathway / Metabolic

Description
Cardiolipin (CL) is an important component of the inner mitochondrial membrane where it constitutes about 20% of the total lipid composition. It is essential for the optimal function of numerous enzymes that are involved in mitochondrial energy metabolism (Wikipedia). Cardiolipin biosynthesis occurs mainly in the mitochondria, but there also exists an alternative synthesis route for CDP-diacylglycerol that takes place in the endoplasmic reticulum. This second route may supplement this pathway. All membrane-localized enzymes are coloured dark green in the image. First, dihydroxyacetone phosphate (or glycerone phosphate) from glycolysis is used by the cytosolic enzyme glycerol-3-phosphate dehydrogenase [NAD(+)] to synthesize sn-glycerol 3-phosphate. Second, the mitochondrial outer membrane enzyme glycerol-3-phosphate acyltransferase esterifies an acyl-group to the sn-1 position of sn-glycerol 3-phosphate to form 1-acyl-sn-glycerol 3-phosphate (lysophosphatidic acid or LPA). Third, the enzyme 1-acyl-sn-glycerol-3-phosphate acyltransferase converts LPA into phosphatidic acid (PA or 1,2-diacyl-sn-glycerol 3-phosphate) by esterifying an acyl-group to the sn-2 position of the glycerol backbone. PA is then transferred to the inner mitochondrial membrane to continue cardiolipin synthesis. Fourth, magnesium-dependent phosphatidate cytidylyltransferase catalyzes the conversion of PA into CDP-diacylglycerol. Fifth, CDP-diacylglycerol--glycerol-3-phosphate 3-phosphatidyltransferase synthesizes phosphatidylglycerophosphate (PGP). Sixth, phosphatidylglycerophosphatase and protein-tyrosine phosphatase dephosphorylates PGP to form phosphatidylglycerol (PG). Last, cardiolipin synthase catalyzes the synthesis of cardiolipin by transferring a phosphatidyl group from a second CDP-diacylglycerol to PG. It requires a divalent metal cation cofactor.

Proteins
Glycerol-3-phosphate dehydrogenase [NAD(+)], cytoplasmic (GPD1, P21695); 1-Acyl-sn-glycerol-3-phosphate acyltransferase epsilon (AGPAT5, Q9NUQ2); Phosphatidate cytidylyltransferase 2 (CDS2, O95674); CDP-diacylglycerol--glycerol-3-phosphate 3-phosphatidyltransferase, mitochondrial (PGS1, Q32NB8); Phosphatidylglycerophosphatase and protein-tyrosine phosphatase 1 (PTPMT1, Q8WUK0); Cardiolipin synthase (CRLS1, Q9UJA2); Glycerol-3-phosphate acyltransferase

Genes in the diagram
GPAM

Metabolites
Anteisopentacosanoyl-CoA; CDP-DG(i-12:0/a-25:0); CDP-DG(i-22:0/i-12:0); Coenzyme A; Cytidine monophosphate; Cytidine triphosphate; Dihydroxyacetone phosphate; Glycerol 3-phosphate; Hydrogen Ion; Isododecanoyl-CoA; LysoPA(i-12:0/0:0); NAD; NADH; PA(i-12:0/a-25:0); PG(16:0/16:0); PGP(i-12:0/a-25:0); Phosphate; Pyrophosphate; Water

Reactions among these elements
1. Dihydroxyacetone phosphate + NADH => Glycerol 3-phosphate + NAD; catalysed by Glycerol-3-phosphate dehydrogenase [NAD(+)], cytoplasmic (GPD1)
2. Isododecanoyl-CoA + Glycerol 3-phosphate => Coenzyme A + LysoPA(i-12:0/0:0); catalysed by Glycerol-3-phosphate acyltransferase (GPAM)
3. LysoPA(i-12:0/0:0) + Anteisopentacosanoyl-CoA => PA(i-12:0/a-25:0) + Coenzyme A; catalysed by 1-Acyl-sn-glycerol-3-phosphate acyltransferase epsilon (AGPAT5)
4. Cytidine triphosphate + PA(i-12:0/a-25:0) => Pyrophosphate + CDP-DG(i-12:0/a-25:0); catalysed by Phosphatidate cytidylyltransferase 2 (CDS2)
5. CDP-DG(i-12:0/a-25:0) + Glycerol 3-phosphate => PGP(i-12:0/a-25:0) + Cytidine monophosphate; catalysed by CDP-diacylglycerol--glycerol-3-phosphate 3-phosphatidyltransferase, mitochondrial (PGS1)

References
PMID 16678169, PMID 21173190, PMID 22409430, PMID 18238778, PMID 16460752, PMID 24549054, PMID 7772607, PMID 14702039, PMID 17974005